1367477.3 (emmamglass/ProbioticsAndWomensHealth): Tyrosine metabolism
Organism: Bacillus infantis NRRL B-14911
18 reactions and 15 genes.
The model file names no subsystems; reactions are grouped by the subsystem or pathway that their identifiers have in BiGG, VMH, KEGG or MetaCyc, so a group may be only a fragment of its pathway.
The model names genes by KEGG entries, such as bif:N288_24560. These are probably homologs, not this organism's own genes.

1. 3-Hydroxyphenylacetate,NADH:oxygen oxidoreductase (3-hydroxylating), EC 1.14.13.3, 1.14.14.9
   3-Hydroxyphenylacetate + NADH + O2 + H+ -> Homoprotocatechuate + H2O + NAD  (cytosol)
   Genes: bif:N288_24560

2. 3,4-Dihydroxyphenylacetate:oxygen 2,3-oxidoreductase (decyclizing), EC 1.13.11.15
   O2 + Homoprotocatechuate -> 5-Carboxymethyl-2-hydroxymuconic semialdehyde + H+  (cytosol)
   Genes: salq:SYNTR_2221

3. 4-hydroxyphenylacetate,NADH:oxygen oxidoreductase (3-hydroxylating), EC 1.14.13.3, 1.14.14.9
   4-Hydroxyphenylacetate + NADH + O2 + H+ -> Homoprotocatechuate + H2O + NAD  (cytosol)
   Genes: bif:N288_24560

4. Homogentisate 1,2-dioxygenase, EC 1.13.11.5
   O2 + Homogentisate -> 4-Maleylacetoacetate + H+  (cytosol)
   Genes: bif:N288_11555

5. Maleylacetoacetate Isomerase, EC 5.2.1.2
   4-Maleylacetoacetate <-> Fumarylacetoacetate  (cytosol)

6. 4-Fumarylacetoacetate fumarylhydrola, EC 3.7.1.2
   Fumarylacetoacetate + H2O -> H+ + Fumarate + Acetoacetate  (cytosol)
   Genes: bagr:BA6348_10590

7. Adrenaline Oxidase, EC 1.4.3.4
   L-Adrenaline + H2O + O2 -> H2O2 + Methanamine + 3,4-Dihydroxymandelaldehyde  (cytosol)
   Genes: bif:N288_11915

8. 3,4-Dihydroxyphenylglycolaldehyde Reductase, EC 1.1.1.1
   3,4-Dihydroxymandelaldehyde + NADH + H+ <-> 3,4-Dihydroxyphenylethyleneglycol + NAD  (cytosol)
   Genes: rpc:RPC_2974 or bif:N288_03165 or bif:N288_24615 or bxe:Bxe_B2518 or caby:Cabys_569 or btk:BT9727_0165

9. Normetanephrine Oxidase, EC 1.4.3.4
   L-Normetanephrine + H2O + O2 -> 3-Methoxy-4-hydroxyphenylglycolaldehyde + NH3 + H2O2  (cytosol)
   Genes: bif:N288_11915

10. 4-(2-Aminoethyl)-1,2-benzenediol:oxygen, EC 1.4.3.21, 1.4.3.4, 1.4.3.6
   Dopamine + H2O + O2 -> Protocatechuatealdehyde + NH3 + H2O2  (cytosol)
   Genes: bif:N288_11915

11. Tyramine:oxygen oxidoreductase(deaminating)(flavin-containing), EC 1.4.3.21, 1.4.3.4, 1.4.3.6
   Tyramine + H2O + O2 -> 4-Hydroxyphenylacetaldehyde + NH3 + H2O2  (cytosol)
   Genes: bif:N288_11915

12. 4-Hydroxyphenylethanol:NAD+ oxidoreductase, EC 1.1.1.1, 1.1.1.90
   4-Hydroxyphenylacetaldehyde + NADH + H+ <-> Tyrosol + NAD  (cytosol)
   Genes: bif:N288_02325

13. Metanephrine Oxidase, EC 1.4.3.4
   L-Metanephrine + H2O + O2 -> H2O2 + Methanamine + 3-Methoxy-4-hydroxyphenylglycolaldehyde  (cytosol)
   Genes: bif:N288_11915

14. 3-Methoxytyramine:Oxygen Oxidoreductase (Deaminating) (Copper-Containing), EC 1.4.3.4
   3-Methoxytyramine + H2O + O2 -> 3-Methoxy-4-hydroxyphenylacetaldehyde + NH3 + H2O2  (cytosol)
   Genes: bif:N288_11915

15. Noradrenaline Oxidase, EC 1.4.3.4
   Arterenol + H2O + O2 -> NH3 + H2O2 + 3,4-Dihydroxymandelaldehyde  (cytosol)
   Genes: bif:N288_11915

16. L-Tyrosine:NAD+ oxidoreductase (deaminating), EC 1.4.1.20
   H2O + NAD + L-Tyrosine <-> NADH + NH3 + H+ + p-hydroxyphenylpyruvate  (cytosol)
   Genes: bif:N288_11510

17. 3-Fumarylpyruvate Fumarylhydrolase, EC 3.7.1.-, 3.7.1.20, 3.7.1.5
   3-Fumarylpyruvate + H2O -> Pyruvate + H+ + Fumarate  (cytosol)
   Genes: gjf:M493_07445

18. 3,4-Dihydroxy-L-Phenylalanine:Oxygen 4,5-Oxidoreductase (Recyclizing), EC 1.13.11.-, 1.13.11.29
   L-Dopa + O2 -> 4-(L-Alanin-3-yl)-2-hydroxy-cis,cis-muconate 6-semialdehyde + H+  (cytosol)
   Genes: mtv:RVBD_0781